# Pyrimidine metabolism - Rhodococcus sp. DK17
KEGG pathway rhdk00240
Organism: Rhodococcus sp. DK17 (Prokaryotes > Bacteria > Actinomycetota > Rhodococcus)
Derived from the reference map by orthology, which does not show that the pathway is active here.
Only part of this genome's gene assignments is listed here.
Class: Metabolism > Nucleotide metabolism

Pyrimidine deoxyribonucleotide biosynthesis, UDP => dTTP (module M00938, complete in this genome):
(1) UDP => dUDP. dUDP + Thioredoxin disulfide + H2O <=> Thioredoxin + UDP (R02018, EC 1.17.4.1). Catalysed by ribonucleoside-diphosphate reductase alpha chain: nrdE (PST05_32865).
(2) dUDP <=> dUTP. ATP + dUDP <=> ADP + dUTP (R02331, EC 2.7.4.6). Catalysed by nucleoside-diphosphate kinase: ndk (PST05_06745).
(3) dUTP => dUMP. dUTP + H2O <=> dUMP + Diphosphate (R02100, EC 3.6.1.23). Catalysed by dUTP diphosphatase: dut (PST05_34725).
(4) dUMP => dTMP. 5,10-Methylenetetrahydrofolate + dUMP + NADPH + H+ <=> Tetrahydrofolate + dTMP + NADP+ (R06613, EC 2.1.1.148). Catalysed by thymidylate synthase (FAD): thyX (PST05_34305).
(5) dTMP => dTDP. ATP + dTMP <=> ADP + dTDP (R02094, EC 2.7.4.9). Catalysed by dTMP kinase: PST05_32265.
(6) dTDP <=> dTTP. ATP + dTDP <=> ADP + dTTP (R02093, EC 2.7.4.6). Catalysed by nucleoside-diphosphate kinase: ndk.

Deoxyribonucleotide biosynthesis, ADP/GDP/CDP/UDP => dATP/dGTP/dCTP/dUTP (module M00053, partly present):
(1) ADP => dADP. dADP + Thioredoxin disulfide + H2O <=> Thioredoxin + ADP (R02017, EC 1.17.4.1). Catalysed by ribonucleoside-diphosphate reductase alpha chain: nrdE.
(2) dADP => dATP. ATP + dADP <=> ADP + dATP (R01137, EC 2.7.4.6). Catalysed by nucleoside-diphosphate kinase: ndk.
(3) New starting compound: GDP => dGDP. dGDP + Thioredoxin disulfide + H2O <=> GDP + Thioredoxin (R02019, EC 1.17.4.1). Catalysed by ribonucleoside-diphosphate reductase alpha chain: nrdE.
(4) dGDP => dGTP. ATP + dGDP <=> ADP + dGTP (R01857, EC 2.7.4.6). Catalysed by nucleoside-diphosphate kinase: ndk.
(5) New starting compound: CDP => dCDP. dCDP + Thioredoxin disulfide + H2O <=> Thioredoxin + CDP (R02024, EC 1.17.4.1). Catalysed by ribonucleoside-diphosphate reductase alpha chain: nrdE.
(6) dCDP <=> dCTP. ATP + dCDP <=> ADP + dCTP (R02326, EC 2.7.4.6). Catalysed by nucleoside-diphosphate kinase: ndk.
(7) New starting compound: UDP => dUDP. Reaction R02018 (nrdE), as in step 1 of module M00938.
(8) dUDP <=> dUTP. Reaction R02331 (ndk), as in step 2 of module M00938.

Pyrimidine ribonucleotide biosynthesis, UMP => UDP/UTP,CDP/CTP (module M00052, partly present):
(1) UMP <=> UDP. ATP + UMP <=> ADP + UDP (R00158, EC 2.7.4.22). Catalysed by uridylate kinase: pyrH (PST05_33480).
(2) UDP <=> UTP. ATP + UDP <=> ADP + UTP (R00156, EC 2.7.4.6). Catalysed by nucleoside-diphosphate kinase: ndk.
(3) UTP => CTP. Reaction R00571 or R00573.
(4) CTP <=> CDP. ATP + CDP <=> ADP + CTP (R00570, EC 2.7.4.6). Catalysed by nucleoside-diphosphate kinase: ndk.

Further reactions:
L-Glutamine => Carbamoyl phosphate. 2 ATP + L-Glutamine + HCO3- + H2O <=> 2 ADP + Orthophosphate + L-Glutamate + Carbamoyl phosphate (R00575, EC 6.3.5.5). Catalysed by carbamoyl-phosphate synthase large subunit: carB (PST05_36210); carbamoyl-phosphate synthase small subunit: carA (PST05_36205).
Orotate + 5-Phospho-alpha-D-ribose 1-diphosphate <=> Orotidine 5'-phosphate. Orotidine 5'-phosphate + Diphosphate <=> Orotate + 5-Phospho-alpha-D-ribose 1-diphosphate (R01870, EC 2.4.2.10). Catalysed by orotate phosphoribosyltransferase: pyrE (PST05_28100).
Orotidine 5'-phosphate => UMP. Orotidine 5'-phosphate <=> UMP + CO2 (R00965, EC 4.1.1.23). Catalysed by orotidine-5'-phosphate decarboxylase: pyrF (PST05_36215).
Uracil => UMP. UMP + Diphosphate <=> Uracil + 5-Phospho-alpha-D-ribose 1-diphosphate (R00966, EC 2.4.2.9). Catalysed by uracil phosphoribosyltransferase: upp (PST05_01310), upp (PST05_31910); pyrimidine operon attenuation protein / uracil phosphoribosyltransferase: pyrR (PST05_36185).
dUMP => dUDP. ATP + dUMP <=> ADP + dUDP (R02098, EC 2.7.4.9). Catalysed by dTMP kinase: PST05_32265.
dTTP => dTMP. dTTP + H2O <=> dTMP + Diphosphate (R11323, EC 3.6.1.-). Catalysed by nucleoside triphosphate pyrophosphatase: PST05_32095.
UTP => UMP. UTP + H2O <=> UMP + Diphosphate (R00662, EC 3.6.1.-). Catalysed by nucleoside triphosphate pyrophosphatase: PST05_32095.
CTP => CMP. CTP + H2O <=> CMP + Diphosphate (R00515, EC 3.6.1.-). Catalysed by nucleoside triphosphate pyrophosphatase: PST05_32095.
CMP <=> CDP. ATP + CMP <=> ADP + CDP (R00512, EC 2.7.4.25). Catalysed by CMP/dCMP kinase: cmk (PST05_04775).
dCMP <=> dCDP. ATP + dCMP <=> ADP + dCDP (R01665, EC 2.7.4.25). Catalysed by CMP/dCMP kinase: cmk.
2'-Deoxy-5-hydroxymethylcytidine-5'-diphosphate => 2'-Deoxy-5-hydroxymethylcytidine-5'-triphosphate. 2'-Deoxy-5-hydroxymethylcytidine-5'-diphosphate + ATP <=> 2'-Deoxy-5-hydroxymethylcytidine-5'-triphosphate + ADP (R00139, EC 2.7.4.6). Catalysed by nucleoside-diphosphate kinase: ndk.
dCTP => dUTP. dCTP + H2O <=> dUTP + Ammonia (R02325, EC 3.5.4.13). Catalysed by dCTP deaminase: dcd (PST05_27245).

Modules complete in this genome:
Pyrimidine deoxyribonucleotide biosynthesis, UDP => dTTP (M00938)
